Vitamin B6 Metabolism in an organism or community that the file does not name
Subsystem of Model Exported from COBRA Toolbox (faepimnipa/GEMs_bacteria), a genome-scale metabolic model of an organism or community that the file does not name. It holds 17 reactions and 14 genes.

1. r_0088, EC 1.2.1.72
   H2O + Nicotinamide adenine dinucleotide + D-Erythrose 4-phosphate ⇌ 2 H+ + Nicotinamide adenine dinucleotide - reduced + 4-Phospho-D-erythronate  (cytosol)

2. r_0527, EC 1.1.1.290
   Nicotinamide adenine dinucleotide + 4-Phospho-D-erythronate ⇌ H+ + Nicotinamide adenine dinucleotide - reduced + 2-Oxo-3-hydroxy-4-phosphobutanoate  (cytosol)
   Genes: COBRAProtein602 [AB395_RS19980]

3. r_0443, EC 2.6.1.52
   L-Glutamate + 2-Oxo-3-hydroxy-4-phosphobutanoate ⇌ 2-Oxoglutarate + O-Phospho-4-hydroxy-L-threonine  (cytosol)
   Genes: COBRAProtein454 [AB395_RS14585]

4. r_0255, EC 4.2.3.1
   H2O + O-Phospho-4-hydroxy-L-threonine → H+ + orthophosphate + 4-Hydroxy-L-threonine  (cytosol)
   Genes: COBRAProtein116 [AB395_RS02820]

5. r_0311, EC 1.1.1.262
   Nicotinamide adenine dinucleotide + 1-deoxy-D-xylulose 5-phosphate + O-Phospho-4-hydroxy-L-threonine → 2 H+ + 2 H2O + Nicotinamide adenine dinucleotide - reduced + orthophosphate + CO2 + Pyridoxine 5-phosphate  (cytosol)
   Genes: (COBRAProtein168 [AB395_RS23705] or COBRAProtein167 [AB395_RS21590] or COBRAProtein166 [AB395_RS04025]) and COBRAProtein353 [AB395_RS09885]

6. r_0054, EC 1.4.3.5
   O2 + Pyridoxine 5-phosphate ⇌ Pyridoxal 5-phosphate + Hydrogen peroxide  (cytosol)
   Genes: COBRAProtein728 [AB395_RS26815] or COBRAProtein99 [AB395_RS02675]

7. r_0488, EC 3.1.3.74
   H2O + Pyridoxal 5-phosphate → H+ + orthophosphate + Pyridoxal  (cytosol)
   Genes: COBRAProtein915 [AB395_RS23560]

8. r_0188, EC 2.7.1.35
   ATP + Pyridoxal → ADP + Pyridoxal 5-phosphate  (cytosol)
   Genes: COBRAProtein730 [AB395_RS28815] or COBRAProtein729 [AB395_RS22130] or COBRAProtein115 [AB395_RS02775] or COBRAProtein730 [AB395_RS28815]

9. r_0560, EC 1.4.3.5
   O2 + Pyridoxine ⇌ Hydrogen peroxide + Pyridoxal  (cytosol)
   Genes: COBRAProtein728 [AB395_RS26815] or COBRAProtein99 [AB395_RS02675]

10. r_0494, EC 3.1.3.74
   H2O + Pyridoxine 5-phosphate → H+ + orthophosphate + Pyridoxine  (cytosol)
   Genes: COBRAProtein915 [AB395_RS23560]

11. r_0110, EC 2.7.1.35
   ATP + Pyridoxine → ADP + Pyridoxine 5-phosphate  (cytosol)
   Genes: COBRAProtein730 [AB395_RS28815] or COBRAProtein115 [AB395_RS02775] or COBRAProtein729 [AB395_RS22130]

12. r_0729, EC 1.1.1.262
   Nicotinamide adenine dinucleotide + O-Phospho-4-hydroxy-L-threonine → 2 H+ + Nicotinamide adenine dinucleotide - reduced + 2-Amino-3-oxo-4-phosphonooxybutyrate  (cytosol)
   Genes: (COBRAProtein168 [AB395_RS23705] or COBRAProtein167 [AB395_RS21590] or COBRAProtein166 [AB395_RS04025]) and COBRAProtein353 [AB395_RS09885]

13. r_0561, EC 2.6.99.2
   1-deoxy-D-xylulose 5-phosphate + 3-Amino-2-oxopropyl phosphate → 2 H2O + orthophosphate + Pyridoxine 5-phosphate  (cytosol)
   Genes: COBRAProtein353 [AB395_RS09885]

14. r_0068, EC 2.7.1.35
   ATP + Pyridoxamine → ADP + Pyridoxamine 5-phosphate  (cytosol)
   Genes: COBRAProtein729 [AB395_RS22130] or COBRAProtein115 [AB395_RS02775] or COBRAProtein730 [AB395_RS28815] or COBRAProtein730 [AB395_RS28815]

15. r_0189, EC 1.4.3.5
   H2O + O2 + Pyridoxamine 5-phosphate → H+ + Ammonia + Pyridoxal 5-phosphate + Hydrogen peroxide  (cytosol)
   Genes: COBRAProtein99 [AB395_RS02675] or COBRAProtein728 [AB395_RS26815]

16. r_0503, EC 3.1.3.74
   H2O + Pyridoxamine 5-phosphate → H+ + orthophosphate + Pyridoxamine  (cytosol)
   Genes: COBRAProtein915 [AB395_RS23560]

17. r_0722, EC 1.4.3.5
   H2O + O2 + Pyridoxamine → H+ + Ammonia + Hydrogen peroxide + Pyridoxal  (cytosol)
   Genes: COBRAProtein100 [AB395_RS29500] or COBRAProtein99 [AB395_RS02675]

Genes: COBRAProtein728, COBRAProtein99, COBRAProtein729, COBRAProtein115, COBRAProtein730, COBRAProtein116, COBRAProtein168, COBRAProtein167, COBRAProtein166, COBRAProtein353, COBRAProtein454, COBRAProtein915, COBRAProtein602, COBRAProtein100